Organism: Bos taurus
Category: Metabolite Pathway / Metabolic
Propagated by homology from SMP0035463

Description
A triglyceride (TG, triacylglycerol, TAG, or triacylglyceride) is an ester derived from glycerol and three fatty acids. Triglycerides are the main constituents of body fat in humans and other animals, as well as vegetable fat. They are also present in the blood to enable the bidirectional transference of adipose fat and blood glucose from the liver, and are a major component of human skin oils. (Wikipedia) De novo biosynthesis of triglycerides is also known as the phosphatidic acid pathway, and it is mainly associated with the liver and adipose tissue. All membrane-localized enzymes are coloured dark green in the image. First, dihydroxyacetone phosphate (or glycerone phosphate) from glycolysis is used by the cytosolic enzyme glycerol-3-phosphate dehydrogenase [NAD(+)] to synthesize sn-glycerol 3-phosphate. Second, the mitochondrial outer membrane enzyme glycerol-3-phosphate acyltransferase esterifies an acyl-group to the sn-1 position of sn-glycerol 3-phosphate to form 1-acyl-sn-glycerol 3-phosphate (lysophosphatidic acid or LPA). The next three steps are localized to the endoplasmic reticulum membrane. The enzyme 1-acyl-sn-glycerol-3-phosphate acyltransferase converts LPA into phosphatidic acid (1,2-diacyl-sn-glycerol 3-phosphate) by esterifying an acyl-group to the sn-2 position of the glycerol backbone. Next, magnesium-dependent phosphatidate phosphatase catalyzes the conversion of phosphatidic acid into diacylglycerol. Last, the enzyme diacylglycerol O-acyltransferase synthesizes triacylglycerol from diacylglycerol and a fatty acyl-CoA.

Reactions among these elements
1. Dihydroxyacetone phosphate + NADH => Glycerol 3-phosphate + NAD; catalyst: Glycerol-3-phosphate dehydrogenase [NAD(+)], cytoplasmic (GPD1)
2. Heneicosanoyl-CoA + Glycerol 3-phosphate => Coenzyme A + LysoPA(21:0/0:0); catalyst: Glycerol-3-phosphate acyltransferase (GNPAT)
3. LysoPA(21:0/0:0) + Eicosanoyl-CoA => Coenzyme A + PA(21:0/20:0); catalyst: 1-Acyl-sn-glycerol-3-phosphate acyltransferase
4. PA(21:0/20:0) + Water => DG(21:0/20:0/0:0) + Phosphate; catalyst: Phosphatidate phosphatase
5. DG(21:0/20:0/0:0) + Isoeicosanoyl-CoA => TG(21:0/20:0/i-20:0) + Coenzyme A; catalyst: Diacylglycerol O-acyltransferase

Proteins
Glycerol-3-phosphate dehydrogenase [NAD(+)], cytoplasmic (GPD1, Q5EA88)

Metabolites
Coenzyme A; DG(21:0/20:0/0:0); Dihydroxyacetone phosphate; Eicosanoyl-CoA; Glycerol 3-phosphate; Heneicosanoyl-CoA; Hydrogen Ion; Isoeicosanoyl-CoA; LysoPA(21:0/0:0); NAD; NADH; PA(21:0/20:0); Phosphate; TG(21:0/20:0/i-20:0); Water

References
PMID 16305752, PMID 16276094, PMID 11860120, PMID 19393038, PMID 11827942, PMID 12077321

Pathway: De Novo Triacylglycerol Biosynthesis TG(21:0/20:0/i-20:0) (SMP0160853, PW162522)